Nitrogen metabolism - Salmonella enterica subsp. enterica serovar Gallinarum/pullorum RKS5078
KEGG pathway sel00910
Organism: Salmonella enterica subsp. enterica serovar Gallinarum/pullorum RKS5078 (Prokaryotes > Bacteria > Enterobacteria > Salmonella)
Projected from a reference pathway through KEGG orthologs, so not all of it need apply to this organism.
Class: Metabolism > Energy metabolism

The biological process of the nitrogen cycle is a complex interplay among different microorganisms catalyzing different reactions, where nitrogen is found in various oxidation states ranging from +5 in nitrate to -3 in ammonia. The core nitrogen cycle involves four reduction pathways and two oxidation pathways. Nitrogen fixation is the process of reducing atmospheric molecular nitrogen to ammonia, a biologically useful reduced form incorporated into amino acids and other vital compounds. The ability of fixing atmospheric nitrogen by the nitrogenase enzyme complex is present in restricted prokaryotes (diazotrophs). The other reduction pathways are assimilatory nitrate reduction and dissimilatory nitrate reduction both for conversion to ammonia, and denitrification. Denitrification is a respiration in which nitrate or nitrite is reduced as a terminal electron acceptor under low oxygen or anoxic conditions, producing gaseous nitrogen compounds (N2, NO and N2O) to the atmosphere. The two oxidation pathways are nitrification and anaerobic ammonium oxidation (anammox). Nitrification is the oxidation of ammonia (NH3) with oxygen into nitrite followed by the oxidation of nitrite into nitrate. The first step is performed by ammonia-oxidizing microorganisms (e.g., Nitrosomonas and Nitrosococcus) and the second step by nitrite-oxidizing microorganisms (e.g., Nitrobacter). Anammox is a biochemical process of oxidizing ammonium (NH4+) into dinitrogen gas (N2) using nitrite as an electron acceptor. It occurs in the anammoxosome, a membrane bound compartment inside the cytoplasm, of anammox bacteria (e.g., Planctomycetes).

Dissimilatory nitrate reduction, nitrate => ammonia (module M00530, complete in this genome)
1. Nitrate => Nitrite. Nitrite + Acceptor + H2O <=> Nitrate + Reduced acceptor (R00798, EC 1.7.99.-). Catalysed by nitrate reductase / nitrite oxidoreductase, alpha subunit: narG (SPUL_1576); nitrate reductase / nitrite oxidoreductase, beta subunit: narY (SPUL_1388), narH (SPUL_1575); nitrate reductase gamma subunit: narV (SPUL_1390), narI (SPUL_1573); nitrate reductase (cytochrome): napA (SPUL_0632); nitrate reductase (cytochrome), electron transfer subunit: napB (SPUL_0635). Alternatively: Nitrate + Hydroquinone <=> Nitrite + Quinone + H2O (R09497, EC 1.7.5.1). Catalysed by nitrate reductase / nitrite oxidoreductase, alpha subunit: narG; nitrate reductase / nitrite oxidoreductase, beta subunit: narY, narH; nitrate reductase gamma subunit: narV, narI. Alternatively: 2 Ferrocytochrome + Nitrate <=> 2 Ferricytochrome + Nitrite + H2O (R03071, EC 1.9.6.1). Catalysed by nitrate reductase (cytochrome): napA.
2. Nitrite => Ammonia. Ammonia + 3 NAD+ + 2 H2O <=> Nitrite + 3 NADH + 3 H+ (R00787, EC 1.7.1.15). Catalysed by nitrite reductase (NADH) large subunit: nirB (SPUL_4106); nitrite reductase (NADH) small subunit: nirD (SPUL_4105). Alternatively: Ammonia + 2 H2O + 6 Ferricytochrome c <=> Nitrite + 6 Ferrocytochrome c + 6 H+ (R05712, EC 1.7.2.2). Catalysed by nitrite reductase (cytochrome c-552): nrfA (SPUL_4268).

Further reactions
Carbamoyl phosphate => Carbamate. ATP + Carbamate <=> ADP + Carbamoyl phosphate (R01395, EC 2.7.2.2). Catalysed by carbamate kinase: arcC (SPUL_2427), SPUL_4441.
Ammonia => L-Glutamine. ATP + L-Glutamate + Ammonia <=> ADP + Orthophosphate + L-Glutamine (R00253, EC 6.3.1.2). Catalysed by glutamine synthetase: glnA (SPUL_3664).
L-Glutamate <=> Ammonia. L-Glutamate + NAD+ + H2O <=> 2-Oxoglutarate + Ammonia + NADH + H+ (R00243, EC 1.4.1.3). Catalysed by glutamate dehydrogenase (NAD(P)+): SPUL_1610.
L-Glutamate <=> Ammonia. L-Glutamate + NADP+ + H2O <=> 2-Oxoglutarate + Ammonia + NADPH + H+ (R00248, EC 1.4.1.13, 1.4.1.3, 1.4.1.4). Catalysed by glutamate dehydrogenase (NAD(P)+): SPUL_1610; glutamate dehydrogenase (NADP+): gdhA (SPUL_1113); glutamate synthase (NADPH) large chain: gltB (SPUL_3340); glutamate synthase (NADPH) small chain: gltD (SPUL_3341).
L-Glutamine => L-Glutamate. 2 L-Glutamate + NADP+ <=> L-Glutamine + 2-Oxoglutarate + NADPH + H+ (R00114, EC 1.4.1.13). Catalysed by glutamate synthase (NADPH) large chain: gltB; glutamate synthase (NADPH) small chain: gltD.
CO2 => HCO3-. HCO3- + H+ <=> CO2 + H2O (R10092, EC 4.2.1.1). Catalysed by carbonic anhydrase: yadF (SPUL_0187).
Hydroxylamine => Ammonia. Ammonia + NAD+ + H2O <=> Hydroxylamine + NADH + H+ (R00143, EC 1.7.99.1). Catalysed by hydroxylamine reductase: hcp (SPUL_2068).

Other genes on the map
narU (SPUL_1386): nitrite extrusion protein [K02575]
narK (SPUL_1577): nitrite extrusion protein (nitrite facilitator) [K02575]

Modules complete in this genome
Dissimilatory nitrate reduction, nitrate => ammonia (M00530)
